# phospholipid biosynthesis CDP-DG(12:0/16:0) II (PW001841)

Organism: Escherichia coli K-12 MG1655
Source: ECMDB

## Reactions of these enzymes among the pathway's metabolites
1. Dihydroxyacetone phosphate + Hydrogen Ion + NADPH => NADP + Glycerol 3-phosphate; enzyme: Glycerol-3-phosphate dehydrogenase [NAD(P)+] (gpsA)
2. DG(12:0/16:0/0:0) + Hydrogen Ion + Cytidine triphosphate => CDP-DG(12:0/16:0) + Pyrophosphate; enzyme: Phosphatidate cytidylyltransferase (cdsA)
3. CDP-DG(12:0/16:0) + L-Serine => PS(12:0(3-OH)/16:0) + Cytidine monophosphate + Hydrogen Ion; enzyme: CDP-diacylglycerol--serine O-phosphatidyltransferase (pssA)
4. PS(12:0(3-OH)/16:0) + Hydrogen Ion => PE(12:0/16:0) + Carbon dioxide; enzyme: Phosphatidylserine decarboxylase proenzyme (psd)

## Proteins
1-acyl-sn-glycerol-3-phosphate acyltransferase (plsC, b3018, P26647); Acyl carrier protein (acpP, b1094, P0A6A8); CDP-diacylglycerol--serine O-phosphatidyltransferase (pssA, b2585, P23830); Glycerol-3-phosphate acyltransferase (plsB, b4041, P0A7A7); Glycerol-3-phosphate dehydrogenase [NAD(P)+] (gpsA, b3608, P0A6S7); Phosphatidate cytidylyltransferase (cdsA, b0175, P0ABG1); Phosphatidylserine decarboxylase proenzyme (psd, b4160, P0A8K1)

## Metabolites
CDP-DG(12:0/16:0); Carbon dioxide; Coenzyme A; Cytidine monophosphate; Cytidine triphosphate; DG(12:0/16:0/0:0); DG(19:1(9Z)/18:1(9Z)/0:0); Dihydroxyacetone phosphate; Glycerol 3-phosphate; Hydrogen ion; L-Serine; LPA(18:1(9Z)/0:0); NADP; NADPH; Octadecenoyl-CoA (N-C18:1CoA); PE(12:0/16:0); PS(12:0(3-OH)/16:0); Pyrophosphate; Stearoyl-CoA